Coxiella burnetii RSA 493 SEED model (ModelSEED/ProjectNotebooks): Valine degradation
Organism: Coxiella burnetii RSA 493
7 reactions and 7 genes.

- H2O + Methacrylyl-CoA <-> (S)-3-Hydroxyisobutyryl-CoA in the cytosol. (S)-3-Hydroxyisobutyryl-CoA hydro-lyase (EC 4.2.1.17), encoded by peg.550.
- H2O + (S)-3-Hydroxyisobutyryl-CoA -> CoA + H+ + 3-Hydroxyisobutyrate in the cytosol. (S)-3-Hydroxyisobutyryl-CoA hydrolase (EC 3.1.2.4), encoded by peg.1777.
- NAD + 3-Hydroxyisobutyrate <-> NADH + H+ + 3-Oxo-2-methylpropanoate in the cytosol. 3-Hydroxy-2-methylpropanoate:NAD+ oxidoreductase (EC 1.1.1.31), encoded by (peg.550) or (peg.883).
- NAD + CoA + 3-Oxo-2-methylpropanoate <-> NADH + CO2 + Propionyl-CoA in the cytosol. 2-Methyl-3-oxopropanoate:NAD+ oxidoreductase (CoA-propanoylating) (EC 1.2.1.27), encoded by peg.884.
- Dihydrolipoamide + Isobutyryl-CoA <-> CoA + S-(2-Methylpropionyl)-dihydrolipoamide in the cytosol. 2-methylpropanoyl-CoA:enzyme N6-(dihydrolipoyl)lysine (EC 2.3.1.168), encoded by peg.612.
- Lipoamide + 2-Methyl-1-hydroxypropyl-TPP <-> TPP + S-(2-Methylpropionyl)-dihydrolipoamide in the cytosol. rxn07431 (EC 1.2.4.4), encoded by peg.613 and peg.614.
- TPP + H+ + 3-Methyl-2-oxobutanoate -> CO2 + 2-Methyl-1-hydroxypropyl-TPP in the cytosol. rxn07430 (EC 1.2.4.4), encoded by peg.613 and peg.614.